PlantCoreMetabolism v1.3.0 (Toepfer-Lab/Metabolic_Plasticity_C4): leucinebiosynthesis
Organism: an organism or community that the file does not name
7 reactions.

reaction | equation | compartment | EC | gene rule | PMID
2-ISOPROPYLMALATESYN-RXN:NIL | H2O + 2-KETO-ISOVALERATE + ACETYL-COA => H+ + 3-CARBOXY-3-HYDROXY-ISOCAPROATE + CO-A | plastid | 2.3.3.13 | - | -
3-ISOPROPYLMALISOM-RXN:NIL | 3-CARBOXY-3-HYDROXY-ISOCAPROATE => CPD-9451 + H2O | plastid | 4.2.1.33 | - | -
RXN-8991:NIL | H2O + CPD-9451 => 2-D-THREO-HYDROXY-3-CARBOXY-ISOCAPROATE | plastid | 4.2.1.33 | - | -
3-ISOPROPYLMALDEHYDROG-RXN:3-isopropylmalate dehydrogenase | NAD + 2-D-THREO-HYDROXY-3-CARBOXY-ISOCAPROATE => CPD-7100 + H+ + NADH | plastid | 1.1.1.85 | - | -
RXN-7800:NIL | H+ + CPD-7100 => CARBON-DIOXIDE + 2K-4CH3-PENTANOATE | plastid | - | - | -
BRANCHED-CHAINAMINOTRANSFERLEU-RXN:Branched-chain amino acid aminotransferase | L-Leucine + 2-KETOGLUTARATE <=> L-Glutamate + 2K-4CH3-PENTANOATE | plastid | 2.6.1.42 | - | -
BRANCHED-CHAINAMINOTRANSFERLEU-RXN:Branched-chain amino acid aminotransferase | 2-KETOGLUTARATE + L-Leucine <=> L-Glutamate + 2K-4CH3-PENTANOATE | mitochondrion | 2.6.1.42 | - | -